Retinol metabolism in Saccharomonospora viridis (strain ATCC 15386 / DSM 43017 / JCM 3036 / NBRC 12207 / P101)
Subsystem of Path2Models BMID000000140287, a genome-scale metabolic model of Saccharomonospora viridis (strain ATCC 15386 / DSM 43017 / JCM 3036 / NBRC 12207 / P101). It holds 2 reactions and 1 gene.
The model assigns no subsystems; reactions are grouped by the KEGG pathway of their KEGG reaction, so a group may be only a fragment of its pathway. Arrows are two-way because the pipeline did not curate directions.

- H(+) + NADH(2-) + retinal <-> all-trans-retinol + NAD(+) in the intracellular. retinol:NAD+ oxidoreductase (EC 1.1.1.1, 1.1.1.105), encoded by Svir_17940. KEGG R02124.
- H(+) + retinal + NADPH <-> all-trans-retinol + NADP(+) in the intracellular. retinol: NADP+ oxidoreductase (EC 1.1.1.-, 1.1.1.105, 1.1.1.300), encoded by Svir_17940. KEGG R08379.